One subsystem of Lactobacillus_reuteri_MM2_3_ (opencobra/cobratoolbox), a genome-scale metabolic model of Limosilactobacillus reuteri MM2-3: 12 reactions and 5 genes.

1. aspartate kinase, irreversible
   ATP + L-aspartate(1-) => ADP + 4-Phospho-L-aspartate  (cytosol)
   Genes: 585517.3.peg.1255

2. aspartate-semialdehyde dehydrogenase, EC 1.2.1.11
   NADP+ + phosphate + L-Aspartate 4-semialdehyde <=> H+ + NADPH + 4-Phospho-L-aspartate  (cytosol)
   Genes: 585517.3.peg.1262

3. glycine cleavage complex, EC 2.1.2.10
   5,6,7,8-Tetrahydrofolate + S-Aminomethyldihydrolipoylprotein => Ammonium + Dihydrolipolprotein + 5,10-Methylenetetrahydrofolate  (cytosol)
   Genes: 585517.3.peg.1094

4. glycine-cleavage complex, EC 1.8.1.4
   NAD+ + Dihydrolipolprotein => H+ + NADH + Lipoylprotein  (cytosol)
   Genes: 585517.3.peg.1094 or 585517.3.peg.1094

5. glycine hydroxymethyltransferase, reversible, EC 2.1.2.1
   5,6,7,8-Tetrahydrofolate + L-serine <=> H2O + Glycine + 5,10-Methylenetetrahydrofolate  (cytosol)
   Genes: 585517.3.peg.1113

6. homoserine dehydrogenase (NADH)
   NAD+ + L-homoserine <=> H+ + NADH + L-Aspartate 4-semialdehyde  (cytosol)

7. homoserine dehydrogenase (NADPH), EC 1.1.1.3
   NADP+ + L-homoserine <=> H+ + NADPH + L-Aspartate 4-semialdehyde  (cytosol)

8. homoserine kinase, EC 2.7.1.39
   ATP + L-homoserine => H+ + ADP + O-phosphonato-L-homoserine(2-)  (cytosol)
   Genes: 585517.3.peg.1603

9. threonine synthase, EC 4.2.3.1
   H2O + O-phosphonato-L-homoserine(2-) => phosphate + L-threonine  (cytosol)

10. L-threonine dehydrogenase, EC 1.1.1.103
   NAD+ + L-threonine => H+ + NADH + L-2-amino-3-oxobutanoic acid  (cytosol)

11. L-2-amino-3-oxobutanoate decarboxylation (spontaneous), EC 1.1.1.381
   H+ + L-2-amino-3-oxobutanoic acid => CO2 + ammonioacetone  (cytosol)

12. aminopropanol dehydrogenase
   H+ + NADH + ammonioacetone => NAD+ + 1-Aminopropan-2-ol  (cytosol)

Genes: 585517.3.peg.1262, 585517.3.peg.1255, 585517.3.peg.1094, 585517.3.peg.1113, 585517.3.peg.1603

Subsystem: Glycine, serine, alanine and threonine metabolism